Transport in Nitrosospira multiformis ATCC 25196
Subsystem of KBase model GCF_000196355.1, a genome-scale metabolic model of Nitrosospira multiformis ATCC 25196. It holds 44 reactions and 26 genes.
The model file names no subsystems; reactions are grouped by the subsystem or pathway that their identifiers have in BiGG, VMH, KEGG or MetaCyc, so a group may be only a fragment of its pathway.

reaction | equation | compartment | EC | gene rule | PMID
rxn10344_c0: Lead (Pb+2) ABC transporter | H2O [cytosol] + ATP [cytosol] + Pb [cytosol] → ADP [cytosol] + Phosphate [cytosol] + H+ [cytosol] + Pb [extracellular space] | several | - | NMUL_RS11885 and NMUL_RS10495 | -
rxn05542_c0: oligopeptide-transporting ATPase | H2O [cytosol] + ATP [cytosol] + L-alanylglycine [extracellular space] → ADP [cytosol] + Phosphate [cytosol] + H+ [cytosol] + L-alanylglycine [cytosol] | several | 3.6.3.23, 3.A.1.5.- | NMUL_RS12165 | -
rxn05545_c0: Dipeptide transport via ABC system (ala-thr) | H2O [cytosol] + ATP [cytosol] + ala-L-Thr-L [extracellular space] → ADP [cytosol] + Phosphate [cytosol] + H+ [cytosol] + ala-L-Thr-L [cytosol] | several | 3.A.1.5.- | NMUL_RS12165 | -
rxn05541_c0: Dipeptide transport via ABC system (ala-glu) | H2O [cytosol] + ATP [cytosol] + ala-L-glu-L [extracellular space] → ADP [cytosol] + Phosphate [cytosol] + H+ [cytosol] + ala-L-glu-L [cytosol] | several | 3.A.1.5.- | NMUL_RS12165 | -
rxn05647_c0: salicin transport via PEP:Pyr PTS | Phosphoenolpyruvate [cytosol] + Salicin [extracellular space] ⇌ Pyruvate [cytosol] + Salicin-6P [cytosol] | several | - | NMUL_RS01145 | -
rxn05539_c0: oligopeptide-transporting ATPase | H2O [cytosol] + ATP [cytosol] + Cys-Gly [extracellular space] → ADP [cytosol] + Phosphate [cytosol] + H+ [cytosol] + Cys-Gly [cytosol] | several | 3.6.3.23, 3.A.1.5.- | NMUL_RS12165 | -
rxn05466_c0: Ammonia transport via diffusion | NH3 [extracellular space] ⇌ NH3 [cytosol] | several | - | NMUL_RS02730 | -
rxn05535_c0: oligopeptide-transporting ATPase | H2O [cytosol] + ATP [cytosol] + Gly-Met [extracellular space] → ADP [cytosol] + Phosphate [cytosol] + H+ [cytosol] + Gly-Met [cytosol] | several | 3.6.3.23, 3.A.1.5.- | NMUL_RS12165 | -
rxn10113_c0: cytochrome oxidase bo3 (ubiquinol-8: 2.5 protons) | 0.5 O2 [cytosol] + 2.5 H+ [cytosol] + Ubiquinol-8 [cytosol] → H2O [cytosol] + 2.5 H+ [extracellular space] + Ubiquinone-8 [cytosol] | several | - | NMUL_RS04575 or (NMUL_RS05295 and NMUL_RS05300) | -
rxn10162_c0: Hexadecanoate transport via proton symport | H+ [extracellular space] + Palmitate [extracellular space] ⇌ H+ [cytosol] + Palmitate [cytosol] | several | - | NMUL_RS02610 | -
rxn05533_c0: oligopeptide-transporting ATPase | H2O [cytosol] + ATP [cytosol] + ala-L-asp-L [extracellular space] → ADP [cytosol] + Phosphate [cytosol] + H+ [cytosol] + ala-L-asp-L [cytosol] | several | 3.6.3.23, 3.A.1.5.- | NMUL_RS12165 | -
rxn12850_c0: Gly-Phe ABC transporters | H2O [cytosol] + ATP [cytosol] + Gly-Phe [extracellular space] → ADP [cytosol] + Phosphate [cytosol] + H+ [cytosol] + Gly-Phe [cytosol] | several | 3.A.1.5.- | NMUL_RS12165 | -
rxn12848_c0: Gly-Cys ABC transporters | H2O [cytosol] + ATP [cytosol] + Gly-Cys [extracellular space] → ADP [cytosol] + Phosphate [cytosol] + H+ [cytosol] + Gly-Cys [cytosol] | several | 3.A.1.5.- | NMUL_RS12165 | -
rxn05547_c0: oligopeptide-transporting ATPase | H2O [cytosol] + ATP [cytosol] + Gly-Gln [extracellular space] → ADP [cytosol] + Phosphate [cytosol] + H+ [cytosol] + Gly-Gln [cytosol] | several | 3.6.3.23, 3.A.1.5.- | NMUL_RS12165 | -
rxn05557_c0: iron (III) dicitrate transport via ABC system | H2O [cytosol] + ATP [cytosol] + 2 Citrate [extracellular space] + fe3 [extracellular space] → ADP [cytosol] + Phosphate [cytosol] + H+ [cytosol] + 2 Citrate [cytosol] + fe3 [cytosol] | several | - | NMUL_RS13620 | -
rxn05515_c0: ATP phosphohydrolase (vitamin B12-importing) | H2O [cytosol] + ATP [cytosol] + Vitamin B12r [extracellular space] → ADP [cytosol] + Phosphate [cytosol] + H+ [cytosol] + Vitamin B12r [cytosol] | several | 3.6.3.33 | NMUL_RS00475 | -
rxn05315_c0: ZN2t4 | Zn2+ [cytosol] + H+ [extracellular space] + K+ [extracellular space] ⇌ Zn2+ [extracellular space] + H+ [cytosol] + K+ [cytosol] | several | - | NMUL_RS09145 | -
rxn12851_c0: Gly-Try ABC transporters | H2O [cytosol] + ATP [cytosol] + Gly-Tyr [extracellular space] → ADP [cytosol] + Phosphate [cytosol] + H+ [cytosol] + Gly-Tyr [cytosol] | several | 3.A.1.5.- | NMUL_RS12165 | -
rxn05209_c0: Proton sodium antiport | H+ [cytosol] + Na+ [extracellular space] ⇌ H+ [extracellular space] + Na+ [cytosol] | several | - | NMUL_RS08065 | -
rxn10163_c0: Tetradecanoate transport via proton symport | H+ [extracellular space] + Myristic acid [extracellular space] ⇌ H+ [cytosol] + Myristic acid [cytosol] | several | - | NMUL_RS02610 | -
rxn10474_c0: cobalt transport in/out via permease (no H+) | Co2+ [cytosol] ⇌ Co2+ [extracellular space] | several | - | NMUL_RS03040 and NMUL_RS02270 | -
rxn05544_c0: oligopeptide-transporting ATPase | H2O [cytosol] + ATP [cytosol] + Ala-Leu [extracellular space] → ADP [cytosol] + Phosphate [cytosol] + H+ [cytosol] + Ala-Leu [cytosol] | several | 3.6.3.23, 3.A.1.5.- | NMUL_RS12165 | -
rxn05517_c0: cadminum transport out via antiport | H+ [extracellular space] + K+ [extracellular space] + Cd2+ [cytosol] ⇌ H+ [cytosol] + K+ [cytosol] + Cd2+ [extracellular space] | several | - | NMUL_RS09145 | -
rxn05537_c0: oligopeptide-transporting ATPase | H2O [cytosol] + ATP [cytosol] + gly-asp-L [extracellular space] → ADP [cytosol] + Phosphate [cytosol] + H+ [cytosol] + gly-asp-L [cytosol] | several | 3.6.3.23 | NMUL_RS12165 | -
rxn05189_c0: Fe(III)dicitrate-ABC transport | H2O [cytosol] + ATP [cytosol] + Fe(III)dicitrate [extracellular space] → ADP [cytosol] + Phosphate [cytosol] + H+ [cytosol] + Fe(III)dicitrate [cytosol] | several | 3.6.3.34, 7.2.2.r | NMUL_RS13620 | -
rxn05538_c0: Dipeptide transport via ABC system (gly-pro-L) | H2O [cytosol] + ATP [cytosol] + gly-pro-L [extracellular space] → ADP [cytosol] + Phosphate [cytosol] + H+ [cytosol] + gly-pro-L [cytosol] | several | 3.A.1.5.- | NMUL_RS12165 | -
rxn10043_c0: cytochrome-c oxidase (H+/e- = 2) | 0.5 O2 [cytosol] + 6 H+ [cytosol] + 2 Cytochrome c2+ [cytosol] ⇌ H2O [cytosol] + 4 H+ [extracellular space] + 2 Cytochrome c3+ [cytosol] | several | 1.9.3.1 | NMUL_RS09305 and NMUL_RS02400 and NMUL_RS00955 and NMUL_RS09315 and NMUL_RS00960 and NMUL_RS02395 and NMUL_RS02405 and NMUL_RS00975 and NMUL_RS09310 | -
rxn12849_c0: Gly-Leu ABC transporters | H2O [cytosol] + ATP [cytosol] + Gly-Leu [extracellular space] → ADP [cytosol] + Phosphate [cytosol] + H+ [cytosol] + Gly-Leu [cytosol] | several | 3.A.1.5.- | NMUL_RS12165 | -
rxn05149_c0: ABC-type manganese permease complex | H2O [cytosol] + ATP [cytosol] + Mn2+ [extracellular space] → ADP [cytosol] + Phosphate [cytosol] + Mn2+ [cytosol] + H+ [cytosol] | several | 3.6.3.35, 3.A.1.15.-, 7.2.2.c | NMUL_RS06455 and NMUL_RS06460 | -
rxn05468_c0: O2 transport via diffusion | O2 [extracellular space] ⇌ O2 [cytosol] | several | - | - | -
rxn05187_c0: Vitamin ABC transport | H2O [cytosol] + ATP [cytosol] + Vitamin B12 [extracellular space] → ADP [cytosol] + Phosphate [cytosol] + H+ [cytosol] + Vitamin B12 [cytosol] | several | - | NMUL_RS00475 | -
rxn05534_c0: Dipeptide transport via ABC system (gly-glu) | H2O [cytosol] + ATP [cytosol] + gly-glu-L [extracellular space] → ADP [cytosol] + Phosphate [cytosol] + H+ [cytosol] + gly-glu-L [cytosol] | several | - | NMUL_RS12165 | -
rxn05540_c0: oligopeptide-transporting ATPase | H2O [cytosol] + ATP [cytosol] + Ala-Gln [extracellular space] → ADP [cytosol] + Phosphate [cytosol] + H+ [cytosol] + Ala-Gln [cytosol] | several | 3.6.3.23, 3.A.1.5.- | NMUL_RS12165 | -
rxn05536_c0: Dipeptide transport via ABC system (met-ala) | H2O [cytosol] + ATP [cytosol] + met-L-ala-L [extracellular space] → ADP [cytosol] + Phosphate [cytosol] + H+ [cytosol] + met-L-ala-L [cytosol] | several | 3.A.1.5.- | NMUL_RS12165 | -
rxn05546_c0: Dipeptide transport via ABC system (gly-asn) | H2O [cytosol] + ATP [cytosol] + gly-asn-L [extracellular space] → ADP [cytosol] + Phosphate [cytosol] + H+ [cytosol] + gly-asn-L [cytosol] | several | 3.A.1.5.- | NMUL_RS12165 | -
rxn10161_c0: Octadecanoate transport via proton symport | H+ [extracellular space] + ocdca [extracellular space] ⇌ H+ [cytosol] + ocdca [cytosol] | several | - | NMUL_RS02610 | -
rxn05543_c0: oligopeptide-transporting ATPase | H2O [cytosol] + ATP [cytosol] + Ala-His [extracellular space] → ADP [cytosol] + Phosphate [cytosol] + H+ [cytosol] + Ala-His [cytosol] | several | 3.6.3.23, 3.A.1.5.- | NMUL_RS12165 | -
rxn05467_c0: CO2 transporter via diffusion | CO2 [extracellular space] ⇌ CO2 [cytosol] | several | - | - | -
rxn10473_c0: chlorideion transport out via diffusion | Cl- [extracellular space] → Cl- [cytosol] | several | - | - | -
rxn12376_c0: transport of 4-hydroxybenzyl alcohol [extraorganism-cytosol](passive) | 4-Hydroxy-benzylalcohol [cytosol] → 4-Hydroxy-benzylalcohol [extracellular space] | several | - | - | -
rxn10481_c0: Copper transport via ABC system | H2O [cytosol] + ATP [cytosol] + Cu2+ [extracellular space] → ADP [cytosol] + Phosphate [cytosol] + Cu2+ [cytosol] + H+ [cytosol] | several | - | NMUL_RS11885 and NMUL_RS10495 | -
rxn05528_c0: Copper-transporting ATPase | H2O [cytosol] + ATP [cytosol] + Cu2+ [cytosol] → ADP [cytosol] + Phosphate [cytosol] + Cu2+ [extracellular space] + H+ [cytosol] | several | 3.6.3.-, 3.6.3.4, 3.A.3.-.- | NMUL_RS11885 and NMUL_RS10495 | -
rxn10571_c0: Mg2+-importing ATPase | H2O [cytosol] + ATP [cytosol] + Mg [extracellular space] → ADP [cytosol] + Phosphate [cytosol] + H+ [cytosol] + Mg [cytosol] | several | 3.6.3.2, 7.2.2.m | - | -
rxn05616_c0: magnesium transport in/out via permease (no H+) | Mg [cytosol] ⇌ Mg [extracellular space] | several | 1.A.35.-.- | NMUL_RS03040 and NMUL_RS02270 | -

Genes: NMUL_RS11885, NMUL_RS10495, NMUL_RS12165, NMUL_RS01145, NMUL_RS02730, NMUL_RS04575, NMUL_RS05295, NMUL_RS05300, NMUL_RS02610, NMUL_RS13620, NMUL_RS00475, NMUL_RS09145, NMUL_RS08065, NMUL_RS03040, NMUL_RS02270, NMUL_RS09305, NMUL_RS02400, NMUL_RS00955, NMUL_RS09315, NMUL_RS00960, NMUL_RS02395, NMUL_RS02405, NMUL_RS00975, NMUL_RS09310, NMUL_RS06455, NMUL_RS06460